Path2Models BMID000000141546: Citrate cycle (TCA cycle)
Organism: Methanocaldococcus fervens (strain DSM 4213 / JCM 157852 / AG86)
19 reactions and 28 genes.
The model assigns no subsystems; reactions are grouped by the KEGG pathway of their KEGG reaction, so a group may be only a fragment of its pathway. Arrows are two-way because the pipeline did not curate directions.

reaction | equation | compartment | EC | gene rule | PMID
oxalosuccinate carboxy-lyase (2-oxoglutarate-forming) | H(+) + oxalatosuccinate(3-) <=> CO(2) + 2-oxoglutarate | intracellular | 1.1.1.41, 1.1.1.42, 4.1.1.- | - | -
2-oxoglutarate:ferredoxin oxidoreductase (decarboxylating) | 2 H(+) + CO(2) + 2 reduced ferredoxin + succinyl-CoA(5-) <=> CoA + 2 oxidized ferredoxin + 2-oxoglutarate | intracellular | 1.2.7.3 | MEFER_RS00685 [Mefer_0139] or MEFER_RS02515 [Mefer_0499] or MEFER_RS03935 [Mefer_0782] or MEFER_RS03940 [Mefer_0783] or MEFER_RS01225 [Mefer_0246] | -
R00621 | 2 H(+) + 2-oxoglutarate + Thiamine diphosphate <=> CO(2) + 3-Carboxy-1-hydroxypropyl-ThPP | intracellular | 1.2.4.2 | MEFER_RS00685 [Mefer_0139] or MEFER_RS01225 [Mefer_0246] or MEFER_RS02515 [Mefer_0499] or MEFER_RS03935 [Mefer_0782] or MEFER_RS03940 [Mefer_0783] | -
R03316 | [Dihydrolipoyllysine-residue succinyltransferase] S-succinyldihydrolipoyllysine + Thiamine diphosphate <=> 3-Carboxy-1-hydroxypropyl-ThPP + Enzyme N6-(lipoyl)lysine | intracellular | 1.2.4.2 | MEFER_RS00685 [Mefer_0139] or MEFER_RS01225 [Mefer_0246] or MEFER_RS02515 [Mefer_0499] or MEFER_RS03935 [Mefer_0782] or MEFER_RS03940 [Mefer_0783] | -
enzyme N6-(dihydrolipoyl)lysine:NAD+ oxidoreductase | H(+) + NADH(2-) + Enzyme N6-(lipoyl)lysine <=> dihydrolipoylprotein + NAD(+) | intracellular | 1.8.1.4 | MEFER_RS01225 [Mefer_0246] or MEFER_RS00685 [Mefer_0139] or MEFER_RS02515 [Mefer_0499] or MEFER_RS03935 [Mefer_0782] or MEFER_RS03940 [Mefer_0783] or porB [Mefer_0883] or porA [Mefer_0884] or porD [Mefer_0885] or MEFER_RS04505 [Mefer_0886] | -
succinyl-CoA:enzyme N6-(dihydrolipoyl)lysine S-succinyltransferase | dihydrolipoylprotein + succinyl-CoA(5-) <=> CoA + [Dihydrolipoyllysine-residue succinyltransferase] S-succinyldihydrolipoyllysine | intracellular | 2.3.1.61 | MEFER_RS00685 [Mefer_0139] or MEFER_RS01225 [Mefer_0246] or MEFER_RS02515 [Mefer_0499] or MEFER_RS03935 [Mefer_0782] or MEFER_RS03940 [Mefer_0783] | -
acetyl-CoA:enzyme N6-(dihydrolipoyl)lysine S-acetyltransferase | dihydrolipoylprotein + acetyl-CoA(4-) <=> CoA + [Dihydrolipoyllysine-residue acetyltransferase] S-acetyldihydrolipoyllysine | intracellular | 2.3.1.12 | MEFER_RS01225 [Mefer_0246] or porB [Mefer_0883] or porA [Mefer_0884] or porD [Mefer_0885] or MEFER_RS04505 [Mefer_0886] | -
R03270 | H(+) + [Dihydrolipoyllysine-residue acetyltransferase] S-acetyldihydrolipoyllysine + Thiamine diphosphate <=> 2-Hydroxyethyl-ThPP + Enzyme N6-(lipoyl)lysine | intracellular | 1.2.4.1 | MEFER_RS01225 [Mefer_0246] or porB [Mefer_0883] or porA [Mefer_0884] or porD [Mefer_0885] or MEFER_RS04505 [Mefer_0886] | -
pyruvate:thiamin diphosphate acetaldehydetransferase (decarboxylating) | H(+) + H(+) + pyruvate + Thiamine diphosphate <=> CO(2) + 2-Hydroxyethyl-ThPP | intracellular | 1.2.4.1, 2.2.1.6, 4.1.1.1 | MEFER_RS00680 [Mefer_0138] or ilvN [Mefer_0195] or MEFER_RS04855 [Mefer_0954] or MEFER_RS01225 [Mefer_0246] or porB [Mefer_0883] or porA [Mefer_0884] or porD [Mefer_0885] or MEFER_RS04505 [Mefer_0886] | -
pyruvate:ferredoxin 2-oxidoreductase (CoA-acetylating) | H(+) + CO(2) + reduced ferredoxin + acetyl-CoA(4-) <=> CoA + oxidized ferredoxin + pyruvate | intracellular | 1.2.7.-, 1.2.7.1 | porB [Mefer_0883] or porA [Mefer_0884] or porD [Mefer_0885] or MEFER_RS04505 [Mefer_0886] or MEFER_RS01225 [Mefer_0246] or MetaCyc_GHUI_910_MONOMER or MetaCyc_GHUI_912_MONOMER or MetaCyc_GHUI_913_MONOMER | -
Pyruvate:carbon-dioxide ligase (ADP-forming) | pyruvate + ATP + bicarbonate <=> H(+) + oxaloacetate + ADP + phosphate | intracellular | 6.4.1.1 | oadA [Mefer_0576] or MetaCyc_GHUI_588_MONOMER or MetaCyc_GHUI_589_MONOMER | -
(S)-malate:NAD+ oxidoreductase | H(+) + NADH(2-) + oxaloacetate <=> NAD(+) + (S)-malate | intracellular | 1.1.1.299, 1.1.1.37, 1.1.1.38 | mdhB [Mefer_0722] or MetaCyc_GHUI_736_MONOMER | -
(S)-malate hydro-lyase (fumarate-forming) | H2O + fumarate(2-) <=> (S)-malate | intracellular | 4.2.1.2 | MEFER_RS00470 [Mefer_0096] or MEFER_RS01055 [Mefer_0211] or MetaCyc_GHUI_96_MONOMER or MetaCyc_GHUI_214_MONOMER | -
acetyl-CoA:oxaloacetate C-acetyltransferase (thioester-hydrolysing) | H2O + acetyl-CoA(4-) + oxaloacetate <=> H(+) + CoA + citrate | intracellular | 2.3.3.1, 2.3.3.3, 4.1.3.7 | - | -
citrate hydro-lyase (cis-aconitate-forming) | H2O + cis-aconitate(3-) <=> citrate | intracellular | 4.2.1.3, 4.2.1.4 | - | -
Succinate:CoA ligase (ADP-forming) | ADP + phosphate + succinyl-CoA(5-) <=> CoA + succinate(2-) + ATP | intracellular | 6.2.1.4, 6.2.1.5 | sucD [Mefer_0375] or sucC [Mefer_0470] | -
Succinate:CoA ligase (GDP-forming) | H(+) + CoA + succinate(2-) + GTP <=> GDP(2-) + phosphate + succinyl-CoA(5-) | intracellular | 6.2.1.4 | sucD [Mefer_0375] or sucC [Mefer_0470] | -
Succinate:CoA ligase (IDP-forming) | H(+) + phosphate + IDP + succinyl-CoA(5-) <=> CoA + succinate(2-) + ITP(3-) | intracellular | 6.2.1.4 | sucD [Mefer_0375] or sucC [Mefer_0470] | -
Succinate:ubiquinone oxidoreductase | succinate(2-) + Ubiquinone <=> Ubiquinol + fumarate(2-) | intracellular | 1.3.5.1 | tfrB [Mefer_0390] or tfrA [Mefer_1238] | -